Efferocytosis - Rhodopseudomonas palustris HaA2
KEGG pathway rpb04148
Organism: Rhodopseudomonas palustris HaA2 (Prokaryotes > Bacteria > Alphaproteobacteria > Rhodopseudomonas)
The steps and any description are KEGG's general ones. This genome's genes are matched to them by orthology.
Class: Cellular Processes > Transport and catabolism

Genes:
* RPB_0842: arginase [K01476; EC 3.5.3.1]
* RPB_4547: ornithine decarboxylase [K01581; EC 4.1.1.17]
* RPB_1200: Cytochrome b6-F complex iron-sulfur subunit [K00411; EC 7.1.1.8]
* RPB_4306: Ubiquinol-cytochrome c reductase, iron-sulfur subunit [K00411; EC 7.1.1.8]
